One subsystem of AGORA2 Escherichia coli H489, a genome-scale metabolic model of Escherichia coli H489, version 2.01: 132 reactions and 11 genes.

- 10-methyl-trans-undec-2-enoyl-ACP + proton + Nicotinamide adenine dinucleotide - reduced -> 10-methyl-undecanoyl-ACP + Nicotinamide adenine dinucleotide in the cytosol. 10-methyl-trans-undec-2-enoyl-ACPNAD+ oxidoreductase (A-specific) (EC 1.3.1.9), encoded by ERGG_RS17410. MetaNetX MNXR27722.
- 10-methyl-undecanoyl-ACP + proton + Malonyl-[acyl-carrier protein] -> 12-methyl-3-oxo-tridecanoyl-ACP + acyl carrier protein + Carbon dioxide in the cytosol. 10-methyl-undecanoyl-ACPmalonyl-[acyl-carrier-protein] C-acyltransferase (decarboxylating) (EC 2.3.1.41), encoded by ERGG_RS18510 and ERGG_RS18490. MetaNetX MNXR47572.
- 12-methyl-3-oxo-tridecanoyl-ACP + proton + Nicotinamide adenine dinucleotide phosphate - reduced <-> 12-methyl-3-hydroxy-tridecanoyl-ACP + Nicotinamide adenine dinucleotide phosphate in the cytosol. 12-methyl-3-oxo-tridecanoyl-ACPNADP+ oxidoreductase (EC 1.1.1.100), encoded by ERGG_RS18500. MetaNetX MNXR27700.
- acyl carrier protein + Carbon dioxide + Water + Myristoyl-ACP (n-C14:0ACP) + 2 Nicotinamide adenine dinucleotide phosphate -> Dodecanoyl-ACP (n-C12:0ACP) + 3 proton + Malonyl-[acyl-carrier protein] + 2 Nicotinamide adenine dinucleotide phosphate - reduced in the cytosol. Fatty-acyl-ACP synthase (n-C14:0ACP), reversed, no gene assigned. MetaNetX MNXR55397.
- Dodecanoyl-ACP (n-C12:0ACP) + proton + Malonyl-[acyl-carrier protein] -> 3-Oxotetradecanoyl-[acyl-carrier protein] + acyl carrier protein + Carbon dioxide in the cytosol. 3-oxoacyl-[acyl-carrier-protein] synthase (n-C14:0) (EC 2.3.1.41), encoded by (ERGG_RS18510 and ERGG_RS18490) or ERGG_RS12450. MetaNetX MNXR81382.
- 3-Oxotetradecanoyl-[acyl-carrier protein] + proton + Nicotinamide adenine dinucleotide phosphate - reduced <-> (R)-3-Hydroxytetradecanoyl-[acyl-carrier protein] + Nicotinamide adenine dinucleotide phosphate in the cytosol. 3-oxoacyl-[acyl-carrier-protein] reductase (n-C14:0) (EC 1.1.1.100), encoded by ERGG_RS18500. MetaNetX MNXR68185.
- (R)-3-Hydroxytetradecanoyl-[acyl-carrier protein] -> Water + trans-Tetradec-2-enoyl-[acyl-carrier protein] in the cytosol. 3-hydroxyacyl-[acyl-carrier-protein] dehydratase (n-C14:0) (EC 4.2.1.59), no gene assigned. MetaNetX MNXR68170.
- proton + Nicotinamide adenine dinucleotide - reduced + trans-Tetradec-2-enoyl-[acyl-carrier protein] -> Myristoyl-ACP (n-C14:0ACP) + Nicotinamide adenine dinucleotide in the cytosol. enoyl-[acyl-carrier-protein] reductase (NADH) (n-C14:0) (EC 1.3.1.9), encoded by ERGG_RS17410. MetaNetX MNXR68773.
- proton + Malonyl-[acyl-carrier protein] + Myristoyl-ACP (n-C14:0ACP) -> 3-Oxohexadecanoyl-[acyl-carrier protein] + acyl carrier protein + Carbon dioxide in the cytosol. 3-oxoacyl-[acyl-carrier-protein] synthase (n-C16:0) (EC 2.3.1.41), encoded by (ERGG_RS18510 and ERGG_RS18490) or ERGG_RS12450. MetaNetX MNXR81383.
- 3-Oxohexadecanoyl-[acyl-carrier protein] + proton + Nicotinamide adenine dinucleotide phosphate - reduced <-> R-3-hydroxypalmitoyl-[acyl-carrier protein] + Nicotinamide adenine dinucleotide phosphate in the cytosol. 3-oxoacyl-[acyl-carrier-protein] reductase (n-C16:0) (EC 1.1.1.100), encoded by ERGG_RS18500. MetaNetX MNXR68186.
- R-3-hydroxypalmitoyl-[acyl-carrier protein] -> Water + trans-Hexadec-2-enoyl-[acyl-carrier protein] in the cytosol. 3-hydroxyacyl-[acyl-carrier-protein] dehydratase (n-C16:0) (EC 4.2.1.59), no gene assigned. MetaNetX MNXR68172.
- proton + Nicotinamide adenine dinucleotide - reduced + trans-Hexadec-2-enoyl-[acyl-carrier protein] -> Nicotinamide adenine dinucleotide + Palmitoyl-ACP (n-C16:0ACP) in the cytosol. enoyl-[acyl-carrier-protein] reductase (NADH) (n-C16:0) (EC 1.3.1.9), encoded by ERGG_RS17410. MetaNetX MNXR74372.
- proton + Malonyl-[acyl-carrier protein] + Palmitoyl-ACP (n-C16:0ACP) -> 3-Oxooctadecanoyl-[acyl-carrier protein] + acyl carrier protein + Carbon dioxide in the cytosol. 3-oxoacyl-[acyl-carrier-protein] synthase (n-C18:0) (EC 2.3.1.41), encoded by ERGG_RS18510 and ERGG_RS18490. MetaNetX MNXR79893.
- 3-Oxooctadecanoyl-[acyl-carrier protein] + proton + Nicotinamide adenine dinucleotide phosphate - reduced <-> (R)-3-Hydroxyoctadecanoyl-[acyl-carrier protein] + Nicotinamide adenine dinucleotide phosphate in the cytosol. 3-oxoacyl-[acyl-carrier-protein] reductase (n-C18:0) (EC 1.1.1.100), encoded by ERGG_RS18500. MetaNetX MNXR27735.
- (R)-3-Hydroxyoctadecanoyl-[acyl-carrier protein] -> Water + trans-octadec-2-enoyl-[acyl-carrier protein] in the cytosol. 3-hydroxyacyl-[acyl-carrier-protein] dehydratase (n-C18:0) (EC 4.2.1.59), no gene assigned. MetaNetX MNXR27736.
- proton + Nicotinamide adenine dinucleotide - reduced + trans-octadec-2-enoyl-[acyl-carrier protein] -> Nicotinamide adenine dinucleotide + Octadecanoyl-ACP (n-C18:0ACP) in the cytosol. enoyl-[acyl-carrier-protein] reductase (NADH) (n-C18:0) (EC 1.3.1.9), encoded by ERGG_RS17410. MetaNetX MNXR27738.
- proton + Malonyl-[acyl-carrier protein] + Octanoyl-ACP (n-C8:0ACP) -> 3-Oxodecanoyl-[acyl-carrier protein] + acyl carrier protein + Carbon dioxide in the cytosol. 3-oxoacyl-[acyl-carrier-protein] synthase (n-C10:0) (EC 2.3.1.41), encoded by (ERGG_RS18490 and ERGG_RS18510) or ERGG_RS12450. MetaNetX MNXR81380.
- 3-Oxodecanoyl-[acyl-carrier protein] + proton + Nicotinamide adenine dinucleotide phosphate - reduced <-> (R)-3-Hydroxydecanoyl-[acyl-carrier protein] + Nicotinamide adenine dinucleotide phosphate in the cytosol. 3-oxoacyl-[acyl-carrier-protein] reductase (n-C10:0) (EC 1.1.1.100), encoded by ERGG_RS18500. MetaNetX MNXR68183.
- (R)-3-Hydroxydecanoyl-[acyl-carrier protein] -> Water + trans-Dec-2-enoyl-[acyl-carrier protein] in the cytosol. 3-hydroxyacyl-[acyl-carrier-protein] dehydratase (n-C10:0) (EC 4.2.1.59), no gene assigned. MetaNetX MNXR68167.
- proton + Nicotinamide adenine dinucleotide - reduced + trans-Dec-2-enoyl-[acyl-carrier protein] -> Decanoyl-ACP (n-C10:0ACP) + Nicotinamide adenine dinucleotide in the cytosol. enoyl-[acyl-carrier-protein] reductase (NADH) (n-C10:0) (EC 1.3.1.9), encoded by ERGG_RS17410. MetaNetX MNXR68768.
- Decanoyl-ACP (n-C10:0ACP) + proton + Malonyl-[acyl-carrier protein] -> 3-Oxododecanoyl-[acyl-carrier protein] + acyl carrier protein + Carbon dioxide in the cytosol. 3-oxoacyl-[acyl-carrier-protein] synthase (n-C12:0) (EC 2.3.1.41), encoded by (ERGG_RS18490 and ERGG_RS18510) or ERGG_RS12450. MetaNetX MNXR81381.
- 3-Oxododecanoyl-[acyl-carrier protein] + proton + Nicotinamide adenine dinucleotide phosphate - reduced <-> (R)-3-Hydroxydodecanoyl-[acyl-carrier protein] + Nicotinamide adenine dinucleotide phosphate in the cytosol. 3-oxoacyl-[acyl-carrier-protein] reductase (n-C12:0) (EC 1.1.1.100), encoded by ERGG_RS18500. MetaNetX MNXR68184.
- (R)-3-Hydroxydodecanoyl-[acyl-carrier protein] -> Water + trans-Dodec-2-enoyl-[acyl-carrier protein] in the cytosol. 3-hydroxyacyl-[acyl-carrier-protein] dehydratase (n-C12:0) (EC 4.2.1.59), no gene assigned. MetaNetX MNXR68168.
- proton + Nicotinamide adenine dinucleotide - reduced + trans-Dodec-2-enoyl-[acyl-carrier protein] -> Dodecanoyl-ACP (n-C12:0ACP) + Nicotinamide adenine dinucleotide in the cytosol. enoyl-[acyl-carrier-protein] reductase (NADH) (n-C12:0) (EC 1.3.1.9), encoded by ERGG_RS17410. MetaNetX MNXR68770.
- 10-methyl-dodecanoyl-ACP + proton + Malonyl-[acyl-carrier protein] -> 12-methyl-3-oxo-tetra-decanoyl-ACP + acyl carrier protein + Carbon dioxide in the cytosol. 10-methyl-dodecanoyl-ACPmalonyl-[acyl-carrier-protein] C-acyltransferase (decarboxylating) (EC 2.3.1.41), encoded by ERGG_RS18510 and ERGG_RS18490. MetaNetX MNXR47558.
- 12-methyl-3-oxo-tetra-decanoyl-ACP + proton + Nicotinamide adenine dinucleotide phosphate - reduced <-> 12-methyl-3-hydroxy-tetra-decanoyl-ACP + Nicotinamide adenine dinucleotide phosphate in the cytosol. 12-methyl-3-oxo-tetra-decanoyl-ACPNADP+ oxidoreductase (EC 1.1.1.100), encoded by ERGG_RS18500. MetaNetX MNXR27650.
- 12-methyl-3-hydroxy-tetra-decanoyl-ACP -> 12-methyl-trans-tetra-dec-2-enoyl-ACP + Water in the cytosol. 12-methyl-3-hydroxy-tetra-decanoyl-ACP hydro-lyase (EC 4.2.1.59), no gene assigned. MetaNetX MNXR27651.
- 12-methyl-trans-tetra-dec-2-enoyl-ACP + proton + Nicotinamide adenine dinucleotide - reduced -> 12-methyl-tetra-decanoyl-ACP + Nicotinamide adenine dinucleotide in the cytosol. 12-methyl-trans-tetra-dec-2-enoyl-ACPNAD+ oxidoreductase (A-specific) (EC 1.3.1.9), encoded by ERGG_RS17410. MetaNetX MNXR27711.
- 12-methyl-tetra-decanoyl-ACP + proton + Malonyl-[acyl-carrier protein] -> 14-methyl-3-oxo-hexa-decanoyl-ACP + acyl carrier protein + Carbon dioxide in the cytosol. 12-methyl-tetra-decanoyl-ACPmalonyl-[acyl-carrier-protein] C-acyltransferase (decarboxylating) (EC 2.3.1.41), encoded by ERGG_RS18490 and ERGG_RS18510. MetaNetX MNXR47559.
- 14-methyl-3-oxo-hexa-decanoyl-ACP + proton + Nicotinamide adenine dinucleotide phosphate - reduced <-> 14-methyl-3-hydroxy-hexa-decanoyl-ACP + Nicotinamide adenine dinucleotide phosphate in the cytosol. 14-methyl-3-oxo-hexa-decanoyl-ACPNADP+ oxidoreductase (EC 1.1.1.100), encoded by ERGG_RS18500. MetaNetX MNXR27654.
- 14-methyl-3-hydroxy-hexa-decanoyl-ACP -> 14-methyl-trans-hexa-dec-2-enoyl-ACP + Water in the cytosol. 14-methyl-3-hydroxy-hexa-decanoyl-ACP hydro-lyase (EC 4.2.1.59), no gene assigned. MetaNetX MNXR27655.
- 14-methyl-trans-hexa-dec-2-enoyl-ACP + proton + Nicotinamide adenine dinucleotide - reduced -> 14-methyl-hexa-decanoyl-ACP + Nicotinamide adenine dinucleotide in the cytosol. 14-methyl-trans-hexa-dec-2-enoyl-ACPNAD+ oxidoreductase (A-specific) (EC 1.3.1.9), encoded by ERGG_RS17410. MetaNetX MNXR27712.
- 11-methyl-dodecanoyl-ACP + proton + Malonyl-[acyl-carrier protein] -> 13-methyl-3-oxo-tetra-decanoyl-ACP + acyl carrier protein + Carbon dioxide in the cytosol. 11-methyl-dodecanoyl-ACPmalonyl-[acyl-carrier-protein] C-acyltransferase (decarboxylating) (EC 2.3.1.41), encoded by ERGG_RS18490 and ERGG_RS18510. MetaNetX MNXR47565.
- 13-methyl-3-oxo-tetra-decanoyl-ACP + proton + Nicotinamide adenine dinucleotide phosphate - reduced <-> 13-methyl-3-hydroxy-tetra-decanoyl-ACP + Nicotinamide adenine dinucleotide phosphate in the cytosol. 13-methyl-3-oxo-tetra-decanoyl-ACPNADP+ oxidoreductase (EC 1.1.1.100), encoded by ERGG_RS18500. MetaNetX MNXR27675.
- 13-methyl-3-hydroxy-tetra-decanoyl-ACP -> 13-methyl-trans-tetra-dec-2-enoyl-ACP + Water in the cytosol. 13-methyl-3-hydroxy-tetra-decanoyl-ACP hydro-lyase (EC 4.2.1.59), no gene assigned. MetaNetX MNXR27676.
- 13-methyl-trans-tetra-dec-2-enoyl-ACP + proton + Nicotinamide adenine dinucleotide - reduced -> 13-methyl-tetra-decanoyl-ACP + Nicotinamide adenine dinucleotide in the cytosol. 13-methyl-trans-tetra-dec-2-enoyl-ACPNAD+ oxidoreductase (A-specific) (EC 1.3.1.9), encoded by ERGG_RS17410. MetaNetX MNXR27717.
- 13-methyl-tetra-decanoyl-ACP + proton + Malonyl-[acyl-carrier protein] -> 15-methyl-3-oxo-hexa-decanoyl-ACP + acyl carrier protein + Carbon dioxide in the cytosol. 13-methyl-tetra-decanoyl-ACPmalonyl-[acyl-carrier-protein] C-acyltransferase (decarboxylating) (EC 2.3.1.41), encoded by ERGG_RS18510 and ERGG_RS18490. MetaNetX MNXR47566.
- 15-methyl-3-oxo-hexa-decanoyl-ACP + proton + Nicotinamide adenine dinucleotide phosphate - reduced <-> 15-methyl-3-hydroxy-hexa-decanoyl-ACP + Nicotinamide adenine dinucleotide phosphate in the cytosol. 15-methyl-3-oxo-hexa-decanoyl-ACPNADP+ oxidoreductase (EC 1.1.1.100), encoded by ERGG_RS18500. MetaNetX MNXR27679.
- 15-methyl-3-hydroxy-hexa-decanoyl-ACP -> 15-methyl-trans-hexa-dec-2-enoyl-ACP + Water in the cytosol. 15-methyl-3-hydroxy-hexa-decanoyl-ACP hydro-lyase (EC 4.2.1.59), no gene assigned. MetaNetX MNXR27680.
- 15-methyl-trans-hexa-dec-2-enoyl-ACP + proton + Nicotinamide adenine dinucleotide - reduced -> 15-methyl-hexa-decanoyl-ACP + Nicotinamide adenine dinucleotide in the cytosol. 15-methyl-trans-hexa-dec-2-enoyl-ACPNAD+ oxidoreductase (A-specific) (EC 1.3.1.9), encoded by ERGG_RS17410. MetaNetX MNXR27718.
- 12-methyl-tridecanoyl-ACP + proton + Malonyl-[acyl-carrier protein] -> 14-methyl-3-oxo-pentadecanoyl-ACP + acyl carrier protein + Carbon dioxide in the cytosol. 12-methyl-tridecanoyl-ACPmalonyl-[acyl-carrier-protein] C-acyltransferase (decarboxylating) (EC 2.3.1.41), encoded by ERGG_RS18510 and ERGG_RS18490. MetaNetX MNXR47573.
- 14-methyl-3-oxo-pentadecanoyl-ACP + proton + Nicotinamide adenine dinucleotide phosphate - reduced <-> 14-methyl-3-hydroxy-pentadecanoyl-ACP + Nicotinamide adenine dinucleotide phosphate in the cytosol. 14-methyl-3-oxo-pentadecanoyl-ACPNADP+ oxidoreductase (EC 1.1.1.100), encoded by ERGG_RS18500. MetaNetX MNXR27704.
- 2-methylpropionyl-ACP,isobutyryl-ACP + proton + Malonyl-[acyl-carrier protein] -> 4-methyl-3-oxo-pentanoyl-ACP + acyl carrier protein + Carbon dioxide in the cytosol. 2-methylpropionyl-ACPmalonyl-[acyl-carrier-protein] C-acyltransferase (decarboxylating) (EC 2.3.1.41), encoded by ERGG_RS18510 and ERGG_RS18490. MetaNetX MNXR47568.
- 4-methyl-3-oxo-pentanoyl-ACP + proton + Nicotinamide adenine dinucleotide phosphate - reduced <-> 4-methyl-3-hydroxy-pentanoyl-ACP + Nicotinamide adenine dinucleotide phosphate in the cytosol. 4-methyl-3-oxo-pentanoyl-ACPNADP+ oxidoreductase (EC 1.1.1.100), encoded by ERGG_RS18500. MetaNetX MNXR27684.
- 3-methylbutanoyl-ACP,isovaleryl-ACP + proton + Malonyl-[acyl-carrier protein] -> 5-methyl-3-oxo-hexanoyl-ACP + acyl carrier protein + Carbon dioxide in the cytosol. 3-methylbutanoyl-ACPmalonyl-[acyl-carrier-protein] C-acyltransferase (decarboxylating) (EC 2.3.1.41), encoded by ERGG_RS18490 and ERGG_RS18510. MetaNetX MNXR47561.
- 5-methyl-3-oxo-hexanoyl-ACP + proton + Nicotinamide adenine dinucleotide phosphate - reduced <-> 5-methyl-3-hydroxy-hexanoyl-ACP + Nicotinamide adenine dinucleotide phosphate in the cytosol. 5-methyl-3-oxo-hexanoyl-ACPNADP+ oxidoreductase (EC 1.1.1.100), encoded by ERGG_RS18500. MetaNetX MNXR27659.
- 5-methyl-3-hydroxy-hexanoyl-ACP -> 5-methyl-trans-hex-2-enoyl-ACP + Water in the cytosol. 5-methyl-3-hydroxy-hexanoyl-ACP hydro-lyase (EC 4.2.1.59), no gene assigned. MetaNetX MNXR27660.
- 5-methyl-trans-hex-2-enoyl-ACP + proton + Nicotinamide adenine dinucleotide - reduced -> 5-methyl-hexanoyl-ACP + Nicotinamide adenine dinucleotide in the cytosol. 5-methyl-trans-hex-2-enoyl-ACPNAD+ oxidoreductase (A-specific) (EC 1.3.1.9), encoded by ERGG_RS17410. MetaNetX MNXR27713.
- 5-methyl-hexanoyl-ACP + proton + Malonyl-[acyl-carrier protein] -> 7-methyl-3-oxo-octanoyl-ACP + acyl carrier protein + Carbon dioxide in the cytosol. 5-methyl-hexanoyl-ACPmalonyl-[acyl-carrier-protein] C-acyltransferase (decarboxylating) (EC 2.3.1.41), encoded by ERGG_RS18510 and ERGG_RS18490. MetaNetX MNXR47562.
- 7-methyl-3-oxo-octanoyl-ACP + proton + Nicotinamide adenine dinucleotide phosphate - reduced <-> 7-methyl-3-hydroxy-octanoyl-ACP + Nicotinamide adenine dinucleotide phosphate in the cytosol. 7-methyl-3-oxo-octanoyl-ACPNADP+ oxidoreductase (EC 1.1.1.100), encoded by ERGG_RS18500. MetaNetX MNXR27663.
- 7-methyl-3-hydroxy-octanoyl-ACP -> 7-methyl-trans-oct-2-enoyl-ACP + Water in the cytosol. 7-methyl-3-hydroxy-octanoyl-ACP hydro-lyase (EC 4.2.1.59), no gene assigned. MetaNetX MNXR27664.
- 7-methyl-trans-oct-2-enoyl-ACP + proton + Nicotinamide adenine dinucleotide - reduced -> 7-methyl-octanoyl-ACP + Nicotinamide adenine dinucleotide in the cytosol. 7-methyl-trans-oct-2-enoyl-ACPNAD+ oxidoreductase (A-specific) (EC 1.3.1.9), encoded by ERGG_RS17410. MetaNetX MNXR27714.
- 7-methyl-octanoyl-ACP + proton + Malonyl-[acyl-carrier protein] -> 9-methyl-3-oxo-decanoyl-ACP + acyl carrier protein + Carbon dioxide in the cytosol. 7-methyl-octanoyl-ACPmalonyl-[acyl-carrier-protein] C-acyltransferase (decarboxylating) (EC 2.3.1.41), encoded by ERGG_RS18490 and ERGG_RS18510. MetaNetX MNXR47563.
- 9-methyl-3-oxo-decanoyl-ACP + proton + Nicotinamide adenine dinucleotide phosphate - reduced <-> 9-methyl-3-hydroxy-decanoyl-ACP + Nicotinamide adenine dinucleotide phosphate in the cytosol. 9-methyl-3-oxo-decanoyl-ACPNADP+ oxidoreductase (EC 1.1.1.100), encoded by ERGG_RS18500. MetaNetX MNXR27667.
- 9-methyl-3-hydroxy-decanoyl-ACP -> 9-methyl-trans-dec-2-enoyl-ACP + Water in the cytosol. 9-methyl-3-hydroxy-decanoyl-ACP hydro-lyase (EC 4.2.1.59), no gene assigned. MetaNetX MNXR27668.
- 9-methyl-trans-dec-2-enoyl-ACP + proton + Nicotinamide adenine dinucleotide - reduced -> 9-methyl-decanoyl-ACP + Nicotinamide adenine dinucleotide in the cytosol. 9-methyl-trans-dec-2-enoyl-ACPNAD+ oxidoreductase (A-specific) (EC 1.3.1.9), encoded by ERGG_RS17410. MetaNetX MNXR27715.
- 9-methyl-decanoyl-ACP + proton + Malonyl-[acyl-carrier protein] -> 11-methyl-3-oxo-dodecanoyl-ACP + acyl carrier protein + Carbon dioxide in the cytosol. 9-methyl-decanoyl-ACPmalonyl-[acyl-carrier-protein] C-acyltransferase (decarboxylating) (EC 2.3.1.41), encoded by ERGG_RS18510 and ERGG_RS18490. MetaNetX MNXR47564.
- 11-methyl-3-oxo-dodecanoyl-ACP + proton + Nicotinamide adenine dinucleotide phosphate - reduced <-> 11-methyl-3-hydroxy-dodecanoyl-ACP + Nicotinamide adenine dinucleotide phosphate in the cytosol. 11-methyl-3-oxo-dodecanoyl-ACPNADP+ oxidoreductase (EC 1.1.1.100), encoded by ERGG_RS18500. MetaNetX MNXR27671.
- 11-methyl-3-hydroxy-dodecanoyl-ACP -> 11-methyl-trans-dodec-2-enoyl-ACP + Water in the cytosol. 11-methyl-3-hydroxy-dodecanoyl-ACP hydro-lyase (EC 4.2.1.59), no gene assigned. MetaNetX MNXR27672.
- 11-methyl-trans-dodec-2-enoyl-ACP + proton + Nicotinamide adenine dinucleotide - reduced -> 11-methyl-dodecanoyl-ACP + Nicotinamide adenine dinucleotide in the cytosol. 11-methyl-trans-dodec-2-enoyl-ACPNAD+ oxidoreductase (A-specific) (EC 1.3.1.9), encoded by ERGG_RS17410. MetaNetX MNXR27716.
- 2-methylbutanoyl-ACP,2-methylbutyryl-ACP + proton + Malonyl-[acyl-carrier protein] -> 4-methyl-3-oxo-hexanoyl-ACP + acyl carrier protein + Carbon dioxide in the cytosol. 4-methyl-3-oxo-hexanoyl-ACPmalonyl-[acyl-carrier-protein] C-acyltransferase (decarboxylating) (EC 2.3.1.41), encoded by ERGG_RS18510 and ERGG_RS18490. MetaNetX MNXR47554.
- 4-methyl-3-oxo-hexanoyl-ACP + proton + Nicotinamide adenine dinucleotide phosphate - reduced <-> 4-methyl-3-hydroxy-hexanoyl-ACP + Nicotinamide adenine dinucleotide phosphate in the cytosol. 4-methyl-3-oxo-hexanoyl-ACPNADP+ oxidoreductase (EC 1.1.1.100), encoded by ERGG_RS18500. MetaNetX MNXR27634.
- 4-methyl-3-hydroxy-hexanoyl-ACP -> 4-methyl-trans-hex-2-enoyl-ACP + Water in the cytosol. 4-methyl-3-hydroxy-hexanoyl-ACP hydro-lyase (EC 4.2.1.59), no gene assigned. MetaNetX MNXR27635.
- 4-methyl-trans-hex-2-enoyl-ACP + proton + Nicotinamide adenine dinucleotide - reduced -> 4-methyl-hexanoyl-ACP + Nicotinamide adenine dinucleotide in the cytosol. 4-methyl-trans-hex-2-enoyl-ACPNAD+ oxidoreductase (A-specific) (EC 1.3.1.9), encoded by ERGG_RS17410. MetaNetX MNXR27707.
- 4-methyl-hexanoyl-ACP + proton + Malonyl-[acyl-carrier protein] -> 6-methyl-3-oxo-octanoyl-ACP + acyl carrier protein + Carbon dioxide in the cytosol. 4-methyl-hexanoyl-ACPmalonyl-[acyl-carrier-protein] C-acyltransferase (decarboxylating) (EC 2.3.1.41), encoded by ERGG_RS18490 and ERGG_RS18510. MetaNetX MNXR47555.
- 6-methyl-3-oxo-octanoyl-ACP + proton + Nicotinamide adenine dinucleotide phosphate - reduced <-> 6-methyl-3-hydroxy-octanoyl-ACP + Nicotinamide adenine dinucleotide phosphate in the cytosol. 6-methyl-3-oxo-octanoyl-ACPNADP+ oxidoreductase (EC 1.1.1.100), encoded by ERGG_RS18500. MetaNetX MNXR27638.
- 6-methyl-3-hydroxy-octanoyl-ACP -> 6-methyl-trans-oct-2-enoyl-ACP + Water in the cytosol. 6-methyl-3-hydroxy-octanoyl-ACP hydro-lyase (EC 4.2.1.59), no gene assigned. MetaNetX MNXR27639.
- 6-methyl-trans-oct-2-enoyl-ACP + proton + Nicotinamide adenine dinucleotide - reduced -> 6-methyl-octanoyl-ACP + Nicotinamide adenine dinucleotide in the cytosol. 6-methyl-trans-oct-2-enoyl-ACPNAD+ oxidoreductase (A-specific) (EC 1.3.1.9), encoded by ERGG_RS17410. MetaNetX MNXR27708.
- 6-methyl-octanoyl-ACP + proton + Malonyl-[acyl-carrier protein] -> 8-methyl-3-oxo-decanoyl-ACP + acyl carrier protein + Carbon dioxide in the cytosol. 6-methyl-octanoyl-ACPmalonyl-[acyl-carrier-protein] C-acyltransferase (decarboxylating) (EC 2.3.1.41), encoded by ERGG_RS18510 and ERGG_RS18490. MetaNetX MNXR47556.
- 8-methyl-3-oxo-decanoyl-ACP + proton + Nicotinamide adenine dinucleotide phosphate - reduced <-> 8-methyl-3-hydroxy-decanoyl-ACP + Nicotinamide adenine dinucleotide phosphate in the cytosol. 8-methyl-3-oxo-decanoyl-ACPNADP+ oxidoreductase (EC 1.1.1.100), encoded by ERGG_RS18500. MetaNetX MNXR27642.
- 8-methyl-3-hydroxy-decanoyl-ACP -> 8-methyl-trans-dec-2-enoyl-ACP + Water in the cytosol. 8-methyl-3-hydroxy-decanoyl-ACP hydro-lyase (EC 4.2.1.59), no gene assigned. MetaNetX MNXR27643.
- 8-methyl-trans-dec-2-enoyl-ACP + proton + Nicotinamide adenine dinucleotide - reduced -> 8-methyl-decanoyl-ACP + Nicotinamide adenine dinucleotide in the cytosol. 8-methyl-trans-dec-2-enoyl-ACPNAD+ oxidoreductase (A-specific) (EC 1.3.1.9), encoded by ERGG_RS17410. MetaNetX MNXR27709.
- 8-methyl-decanoyl-ACP + proton + Malonyl-[acyl-carrier protein] -> 10-methyl-3-oxo-dodecanoyl-ACP + acyl carrier protein + Carbon dioxide in the cytosol. 8-methyl-decanoyl-ACPmalonyl-[acyl-carrier-protein] C-acyltransferase (decarboxylating) (EC 2.3.1.41), encoded by ERGG_RS18510 and ERGG_RS18490. MetaNetX MNXR47557.
- 10-methyl-3-oxo-dodecanoyl-ACP + proton + Nicotinamide adenine dinucleotide phosphate - reduced <-> 10-methyl-3-hydroxy-dodecanoyl-ACP + Nicotinamide adenine dinucleotide phosphate in the cytosol. 10-methyl-3-oxo-dodecanoyl-ACPNADP+ oxidoreductase (EC 1.1.1.100), encoded by ERGG_RS18500. MetaNetX MNXR27646.
- 10-methyl-3-hydroxy-dodecanoyl-ACP -> 10-methyl-trans-dodec-2-enoyl-ACP + Water in the cytosol. 10-methyl-3-hydroxy-dodecanoyl-ACP hydro-lyase (EC 4.2.1.59), no gene assigned. MetaNetX MNXR27647.
- 10-methyl-trans-dodec-2-enoyl-ACP + proton + Nicotinamide adenine dinucleotide - reduced -> 10-methyl-dodecanoyl-ACP + Nicotinamide adenine dinucleotide in the cytosol. 10-methyl-trans-dodec-2-enoyl-ACPNAD+ oxidoreductase (A-specific) (EC 1.3.1.9), encoded by ERGG_RS17410. MetaNetX MNXR27710.
- 4-methyl-pentanoyl-ACP + proton + Malonyl-[acyl-carrier protein] -> 6-methyl-3-oxo-heptanoyl-ACP + acyl carrier protein + Carbon dioxide in the cytosol. 4-methyl-pentanoyl-ACPmalonyl-[acyl-carrier-protein] C-acyltransferase (decarboxylating) (EC 2.3.1.41), encoded by ERGG_RS18490 and ERGG_RS18510. MetaNetX MNXR47569.
- 6-methyl-3-oxo-heptanoyl-ACP + proton + Nicotinamide adenine dinucleotide phosphate - reduced <-> 6-methyl-3-hydroxy-heptanoyl-ACP + Nicotinamide adenine dinucleotide phosphate in the cytosol. 6-methyl-3-oxo-heptanoyl-ACPNADP+ oxidoreductase (EC 1.1.1.100), encoded by ERGG_RS18500. MetaNetX MNXR27688.
- Butyryl-ACP (n-C4:0ACP) + proton + Malonyl-[acyl-carrier protein] -> 3-Oxohexanoyl-[acyl-carrier protein] + acyl carrier protein + Carbon dioxide in the cytosol. 3-oxoacyl-[acyl-carrier-protein] synthase (n-C6:0) (EC 2.3.1.41), encoded by (ERGG_RS18490 and ERGG_RS18510) or ERGG_RS12450. MetaNetX MNXR81385.
- 3-Oxohexanoyl-[acyl-carrier protein] + proton + Nicotinamide adenine dinucleotide phosphate - reduced <-> (R)-3-Hydroxyhexanoyl-[acyl-carrier protein] + Nicotinamide adenine dinucleotide phosphate in the cytosol. 3-oxoacyl-[acyl-carrier-protein] reductase (n-C6:0) (EC 1.1.1.100), encoded by ERGG_RS18500. MetaNetX MNXR68190.
- (R)-3-Hydroxyhexanoyl-[acyl-carrier protein] -> Water + trans-Hex-2-enoyl-[acyl-carrier protein] in the cytosol. 3-hydroxyacyl-[acyl-carrier-protein] dehydratase (n-C6:0) (EC 4.2.1.59), no gene assigned. MetaNetX MNXR68177.
- proton + Nicotinamide adenine dinucleotide - reduced + trans-Hex-2-enoyl-[acyl-carrier protein] -> Hexanoyl-ACP (n-C6:0ACP) + Nicotinamide adenine dinucleotide in the cytosol. enoyl-[acyl-carrier-protein] reductase (NADH) (n-C6:0) (EC 1.3.1.9), encoded by ERGG_RS17410. MetaNetX MNXR68780.
- proton + Hexanoyl-ACP (n-C6:0ACP) + Malonyl-[acyl-carrier protein] -> 3-Oxooctanoyl-[acyl-carrier protein] + acyl carrier protein + Carbon dioxide in the cytosol. 3-oxoacyl-[acyl-carrier-protein] synthase (n-C8:0) (EC 2.3.1.41), encoded by (ERGG_RS18510 and ERGG_RS18490) or ERGG_RS12450. MetaNetX MNXR81386.
- 3-Oxooctanoyl-[acyl-carrier protein] + proton + Nicotinamide adenine dinucleotide phosphate - reduced <-> (R)-3-Hydroxyoctanoyl-[acyl-carrier protein] + Nicotinamide adenine dinucleotide phosphate in the cytosol. 3-oxoacyl-[acyl-carrier-protein] reductase (n-C8:0) (EC 1.1.1.100), encoded by ERGG_RS18500. MetaNetX MNXR68191.
- (R)-3-Hydroxyoctanoyl-[acyl-carrier protein] -> Water + trans-Oct-2-enoyl-[acyl-carrier protein] in the cytosol. 3-hydroxyacyl-[acyl-carrier-protein] dehydratase (n-C8:0) (EC 4.2.1.59), no gene assigned. MetaNetX MNXR68178.
- proton + Nicotinamide adenine dinucleotide - reduced + trans-Oct-2-enoyl-[acyl-carrier protein] -> Nicotinamide adenine dinucleotide + Octanoyl-ACP (n-C8:0ACP) in the cytosol. enoyl-[acyl-carrier-protein] reductase (NADH) (n-C8:0) (EC 1.3.1.9), encoded by ERGG_RS17410. MetaNetX MNXR68782.
- 6-methyl-heptanoyl-ACP + proton + Malonyl-[acyl-carrier protein] -> 8-methyl-3-oxo-nonanoyl-ACP + acyl carrier protein + Carbon dioxide in the cytosol. 6-methyl-heptanoyl-ACPmalonyl-[acyl-carrier-protein] C-acyltransferase (decarboxylating) (EC 2.3.1.41), encoded by ERGG_RS18510 and ERGG_RS18490. MetaNetX MNXR47570.
- 8-methyl-3-oxo-nonanoyl-ACP + proton + Nicotinamide adenine dinucleotide phosphate - reduced <-> 8-methyl-3-hydroxy-nonanoyl-ACP + Nicotinamide adenine dinucleotide phosphate in the cytosol. 8-methyl-3-oxo-nonanoyl-ACPNADP+ oxidoreductase (EC 1.1.1.100), encoded by ERGG_RS18500. MetaNetX MNXR27692.
- 8-methyl-nonanoyl-ACP + proton + Malonyl-[acyl-carrier protein] -> 10-methyl-3-oxo-undecanoyl-ACP + acyl carrier protein + Carbon dioxide in the cytosol. 8-methyl-nonanoyl-ACPmalonyl-[acyl-carrier-protein] C-acyltransferase (decarboxylating) (EC 2.3.1.41), encoded by ERGG_RS18510 and ERGG_RS18490. MetaNetX MNXR47571.
- 10-methyl-3-oxo-undecanoyl-ACP + proton + Nicotinamide adenine dinucleotide phosphate - reduced <-> 10-methyl-3-hydroxy-undecanoyl-ACP + Nicotinamide adenine dinucleotide phosphate in the cytosol. 10-methyl-3-oxo-undecanoyl-ACPNADP+ oxidoreductase (EC 1.1.1.100), encoded by ERGG_RS18500. MetaNetX MNXR27696.
- Acetyl-ACP + proton + Malonyl-[acyl-carrier protein] -> acyl carrier protein + Acetoacetyl-ACP + Carbon dioxide in the cytosol. beta-ketoacyl-ACP synthase (EC 2.3.1.41), encoded by (ERGG_RS18490 and ERGG_RS18510) or ERGG_RS12450. MetaNetX MNXR83172.
- Acetoacetyl-ACP + proton + Nicotinamide adenine dinucleotide phosphate - reduced <-> (3R)-3-Hydroxyacyl-[acyl-carrier protein] + Nicotinamide adenine dinucleotide phosphate in the cytosol. 3-oxoacyl-[acyl-carrier-protein] reductase (n-C4:0) (EC 1.1.1.100), encoded by ERGG_RS18500. MetaNetX MNXR74285.
- (3R)-3-Hydroxyacyl-[acyl-carrier protein] -> But-2-enoyl-[acyl-carrier protein] + Water in the cytosol. 3-hydroxyacyl-[acyl-carrier-protein] dehydratase (n-C4:0) (EC 4.2.1.59), no gene assigned. MetaNetX MNXR71008.
- But-2-enoyl-[acyl-carrier protein] + proton + Nicotinamide adenine dinucleotide - reduced -> Butyryl-ACP (n-C4:0ACP) + Nicotinamide adenine dinucleotide in the cytosol. enoyl-[acyl-carrier-protein] reductase (NADH) (n-C4:0) (EC 1.3.1.9), encoded by ERGG_RS17410.
- 12-methyl-trans-tridec-2-enoyl-ACP + proton + Nicotinamide adenine dinucleotide - reduced -> 12-methyl-tridecanoyl-ACP + Nicotinamide adenine dinucleotide in the cytosol. 12-methyl-trans-tridec-2-enoyl-ACPNAD+ oxidoreductase (A-specific) (EC 1.3.1.9), encoded by ERGG_RS17410. MetaNetX MNXR27723.
- 14-methyl-trans-pentadec-2-enoyl-ACP + proton + Nicotinamide adenine dinucleotide - reduced -> 14-methyl-pentadecanoyl-ACP + Nicotinamide adenine dinucleotide in the cytosol. 14-methyl-trans-pentadec-2-enoyl-ACPNAD+ oxidoreductase (A-specific) (EC 1.3.1.9), encoded by ERGG_RS17410. MetaNetX MNXR27724.
- 4-methyl-trans-pent-2-enoyl-ACP + proton + Nicotinamide adenine dinucleotide - reduced -> 4-methyl-pentanoyl-ACP + Nicotinamide adenine dinucleotide in the cytosol. 4-methyl-trans-pent-2-enoyl-ACPNAD+ oxidoreductase (A-specific) (EC 1.3.1.9), encoded by ERGG_RS17410. MetaNetX MNXR27719.
- 6-methyl-trans-hept-2-enoyl-ACP + proton + Nicotinamide adenine dinucleotide - reduced -> 6-methyl-heptanoyl-ACP + Nicotinamide adenine dinucleotide in the cytosol. 6-methyl-trans-hept-2-enoyl-ACPNAD+ oxidoreductase (A-specific) (EC 1.3.1.9), encoded by ERGG_RS17410. MetaNetX MNXR27720.
- 8-methyl-trans-non-2-enoyl-ACP + proton + Nicotinamide adenine dinucleotide - reduced -> 8-methyl-nonanoyl-ACP + Nicotinamide adenine dinucleotide in the cytosol. 8-methyl-trans-non-2-enoyl-ACPNAD+ oxidoreductase (A-specific) (EC 1.3.1.9), encoded by ERGG_RS17410. MetaNetX MNXR27721.
- 2-Methylprop-2-enoyl-CoA + Water -> (S)-3-Hydroxyisobutyryl-CoA in the cytosol. 3-hydroxyacyl-CoA dehydratase (3-hydroxyisobutyryl-CoA) (EC 4.2.1.17), encoded by ERGG_RS12370 or ERGG_RS00960. MetaNetX MNXR32870.
- 2-methylcrotonoyl-CoA(4-) + Water <-> (2S,3S)-3-hydroxy-2-methylbutanoyl-CoA(4-) in the cytosol. 2-Methylprop-2-enoyl-CoA (2-Methylbut-2-enoyl-CoA) (EC 4.2.1.17), encoded by ERGG_RS00960 or ERGG_RS12370. MetaNetX MNXR1873.
- (2S,3S)-3-hydroxy-2-methylbutanoyl-CoA(4-) + Nicotinamide adenine dinucleotide <-> 2-methylacetoacetyl-CoA(4-) + proton + Nicotinamide adenine dinucleotide - reduced in the cytosol. 3-hydroxyacyl-CoA dehydrogenase (2-Methylacetoacetyl-CoA) (EC 1.1.1.35), encoded by (unknown gene and (ERGG_RS00960 or ERGG_RS12370)) or (ERGG_RS00960 or ERGG_RS12370). MetaNetX MNXR2909.
- ATP + Coenzyme A + tetradecanoate (n-C14:0) -> AMP + Diphosphate + Tetradecanoyl-CoA (n-C14:0CoA) in the cytosol. Fatty-Acid- Coenzyme A Ligase (Tetradecanoate) (EC 6.2.1.3), encoded by WP_001295492.1 or ERGG_RS15135.
- ATP + Coenzyme A + Hexadecanoate (n-C16:0) -> AMP + Palmitoyl-CoA (n-C16:0CoA) + Diphosphate in the cytosol. C160 Fatty Acid Activation (EC 6.2.1.3), encoded by ERGG_RS15135 or WP_001295492.1.
- ATP + Coenzyme A + Hexadecenoate (n-C16:1) <-> AMP + Hexadecenoyl-CoA (n-C16:1CoA) + Diphosphate in the cytosol. Fatty-Acid- Coenzyme A Ligase (Hexadecenoate), encoded by ERGG_RS15135 or WP_001295492.1. MetaNetX MNXR99156.
- ATP + Coenzyme A + octadecanoate (n-C18:0) -> AMP + Diphosphate + Stearoyl-CoA (n-C18:0CoA) in the cytosol. C180 Fatty Acid Activation (EC 6.2.1.3), encoded by WP_001295492.1 or ERGG_RS15135.
- ATP + Coenzyme A + octadecenoate (n-C18:1) -> AMP + Octadecenoyl-CoA (n-C18:1CoA) + Diphosphate in the cytosol. C181 Fatty Acid Activation (EC 6.2.1.3), encoded by ERGG_RS15135 or WP_001295492.1.
- ATP + Coenzyme A + Fatty acid (Anteiso-C15:0) <-> fa4coa,Anteiso-C15:0 CoA Anteisopentadecanoyl-CoA + AMP + Diphosphate in the cytosol. fatty-acid--CoA ligase (ANTEISO15) (EC 6.2.1.3), encoded by WP_001295492.1 or ERGG_RS15135. MetaNetX MNXR27602.
- ATP + Coenzyme A + Fatty acid (Anteiso-C17:0) <-> fa12coa,Anteiso-C17:0 CoA Anteisoheptadecanoyl-CoA + AMP + Diphosphate in the cytosol. fatty-acid--CoA ligase (ANTEISO17) (EC 6.2.1.3), encoded by ERGG_RS15135 or WP_001295492.1. MetaNetX MNXR27605.
- ATP + Coenzyme A + Fatty acid (Iso-C14:0) <-> AMP + fa1coa,Iso-C14:0 CoA Isotetradecanoyl-CoA + Diphosphate in the cytosol. fatty-acid--CoA ligase (ISO14) (EC 6.2.1.3), encoded by ERGG_RS15135 or WP_001295492.1. MetaNetX MNXR27601.
- ATP + Coenzyme A + Fatty acid (Iso-C15:0) <-> AMP + fa3coa,Iso-C15:0 CoA Isopentadecanoyl-CoA + Diphosphate in the cytosol. fatty-acid--CoA ligase (ISO15) (EC 6.2.1.3), encoded by ERGG_RS15135 or WP_001295492.1. MetaNetX MNXR27603.
- ATP + Coenzyme A + Fatty acid (iso-C16:0) <-> AMP + fa6coa,Iso-C16:0 CoA Isohexadecanoyl-CoA + Diphosphate in the cytosol. fatty-acid--CoA ligase (ISO16) (EC 6.2.1.3), encoded by ERGG_RS15135 or WP_001295492.1. MetaNetX MNXR27604.
- ATP + Coenzyme A + Fatty acid (Iso-C17:0) <-> AMP + fa11coa, Iso-C17:0 CoA Isoheptadecanoyl-CoA + Diphosphate in the cytosol. fatty-acid--CoA ligase (ISO17) (EC 6.2.1.3), encoded by ERGG_RS15135 or WP_001295492.1. MetaNetX MNXR27606.
- Acetoacetyl-CoA + proton + Nicotinamide adenine dinucleotide - reduced <-> (S)-3-hydroxybutanoyl-CoA(4-) + Nicotinamide adenine dinucleotide in the cytosol. 3-hydroxyacyl-CoA dehydrogenase (acetoacetyl-CoA) (EC 1.1.1.35), encoded by (unknown gene and (ERGG_RS12370 or ERGG_RS00960)) or (ERGG_RS12370 or ERGG_RS00960). MetaNetX MNXR2899.
- (S)-3-hydroxybutanoyl-CoA(4-) <-> crotonoyl-CoA(4-) + Water in the cytosol. 3-hydroxyacyl-CoA dehydratase (3-hydroxybutanoyl-CoA) (EC 4.2.1.17), encoded by ERGG_RS00960 or ERGG_RS12370. MetaNetX MNXR1863.
- 3-Oxohexanoyl-CoA + proton + Nicotinamide adenine dinucleotide - reduced <-> (S)-3-Hydroxyhexanoyl-CoA + Nicotinamide adenine dinucleotide in the cytosol. 3-hydroxyacyl-CoA dehydrogenase (3-oxohexanoyl-CoA) (EC 1.1.1.35), encoded by (unknown gene and (ERGG_RS12370 or ERGG_RS00960)) or (ERGG_RS00960 or ERGG_RS12370). MetaNetX MNXR2901.
- 3-Oxooctanoyl-CoA + proton + Nicotinamide adenine dinucleotide - reduced <-> (S)-3-Hydroxyoctanoyl-CoA + Nicotinamide adenine dinucleotide in the cytosol. 3-hydroxyacyl-CoA dehydrogenase (3-oxooctanoyl-CoA) (EC 1.1.1.35), encoded by ((ERGG_RS00960 or ERGG_RS12370) and unknown gene) or (ERGG_RS00960 or ERGG_RS12370). MetaNetX MNXR2902.
- (S)-3-Hydroxyoctanoyl-CoA <-> Water + trans-Oct-2-enoyl-CoA in the cytosol. 3-hydroxyacyl-CoA dehydratase (3-hydroxyoctanoyl-CoA) (EC 4.2.1.17), encoded by ERGG_RS12370 or ERGG_RS00960. MetaNetX MNXR1867.
- 3-Oxodecanoyl-CoA + proton + Nicotinamide adenine dinucleotide - reduced <-> (S)-3-Hydroxydecanoyl-CoA + Nicotinamide adenine dinucleotide in the cytosol. 3-hydroxyacyl-CoA dehydrogenase (3-oxodecanoyl-CoA) (EC 1.1.1.35), encoded by (unknown gene and (ERGG_RS00960 or ERGG_RS12370)) or (ERGG_RS00960 or ERGG_RS12370). MetaNetX MNXR2903.
- (S)-3-Hydroxydecanoyl-CoA <-> trans-Dec-2-enoyl-CoA + Water in the cytosol. 3-hydroxyacyl-CoA dehydratase (3-hydroxydecanoyl-CoA) (EC 4.2.1.17), encoded by ERGG_RS12370 or ERGG_RS00960. MetaNetX MNXR1868.
- 3-Oxododecanoyl-CoA + proton + Nicotinamide adenine dinucleotide - reduced <-> (S)-3-Hydroxydodecanoyl-CoA + Nicotinamide adenine dinucleotide in the cytosol. 3-hydroxyacyl-CoA dehydrogenase (3-oxododecanoyl-CoA) (EC 1.1.1.35), encoded by (unknown gene and (ERGG_RS00960 or ERGG_RS12370)) or (ERGG_RS00960 or ERGG_RS12370). MetaNetX MNXR2904.
- (S)-3-Hydroxydodecanoyl-CoA <-> trans-Dodec-2-enoyl-CoA + Water in the cytosol. 3-hydroxyacyl-CoA dehydratase (3-hydroxydodecanoyl-CoA) (EC 4.2.1.17), encoded by ERGG_RS00960 or ERGG_RS12370. MetaNetX MNXR1869.
- 3-Oxotetradecanoyl-CoA + proton + Nicotinamide adenine dinucleotide - reduced <-> (S)-3-Hydroxytetradecanoyl-CoA + Nicotinamide adenine dinucleotide in the cytosol. 3-hydroxyacyl-CoA dehydrogenase (3-oxotetradecanoyl-CoA) (EC 1.1.1.35), encoded by ((ERGG_RS12370 or ERGG_RS00960) and unknown gene) or (ERGG_RS12370 or ERGG_RS00960). MetaNetX MNXR2905.
- (S)-3-Hydroxytetradecanoyl-CoA <-> Water + trans-Tetradec-2-enoyl-CoA in the cytosol. 3-hydroxyacyl-CoA dehydratase (3-hydroxytetradecanoyl-CoA) (EC 4.2.1.17), encoded by ERGG_RS12370 or ERGG_RS00960. MetaNetX MNXR1870.
- 3-oxopalmitoyl-CoA(4-) + proton + Nicotinamide adenine dinucleotide - reduced <-> (S)-3-Hydroxyhexadecanoyl-CoA + Nicotinamide adenine dinucleotide in the cytosol. 3-hydroxyacyl-CoA dehydrogenase (3-oxohexadecanoyl-CoA) (EC 1.1.1.35), encoded by (unknown gene and (ERGG_RS12370 or ERGG_RS00960)) or (ERGG_RS12370 or ERGG_RS00960). MetaNetX MNXR2906.
- (S)-3-Hydroxyhexadecanoyl-CoA <-> Water + trans-Hexadec-2-enoyl-CoA in the cytosol. 3-hydroxyacyl-CoA dehydratase (3-hydroxyhexadecanoyl-CoA) (EC 4.2.1.17), encoded by ERGG_RS12370 or ERGG_RS00960. MetaNetX MNXR1871.
- (3S)-3-Hydroxyadipyl-CoA + Nicotinamide adenine dinucleotide -> proton + Nicotinamide adenine dinucleotide - reduced + 3-Oxoadipyl-CoA in the cytosol. 3-hydroxyadipyl-CoA dehydrogenase (NADH) (EC 1.1.1.35), encoded by (unknown gene and (ERGG_RS00960 or ERGG_RS12370)) or (ERGG_RS00960 or ERGG_RS12370). MetaNetX MNXR60328.
- docosanoylcoa + Water <-> Coenzyme A + Behenic acid + proton in the cytosol. Palmitoyl Coenzyme A Hydrolase, encoded by ERGG_RS22035 or ERGG_RS13275. MetaNetX MNXR103463.
- Water + tetracosanoyl-CoA (n-C24:0CoA) <-> Coenzyme A + proton + lignocerate in the cytosol. Palmitoyl Coenzyme A Hydrolase (EC 3.1.2.2), encoded by ERGG_RS13275 or ERGG_RS22035.
- Water + nervonyl coenzyme A <-> Coenzyme A + proton + nervonate in the cytosol. RE3237, encoded by ERGG_RS22035 or ERGG_RS13275. MetaNetX MNXR103843.
- 11-cis-eicosenoyl-CoA + Water <-> Eicosenoic acid + Coenzyme A + proton in the cytosol. RE3238, encoded by ERGG_RS13275 or ERGG_RS22035. MetaNetX MNXR103844.
- cis-13-docosenoyl-CoA + Water <-> Coenzyme A + docosenoic acid (C22:1) + proton in the cytosol. RE3239, encoded by ERGG_RS22035 or ERGG_RS13275. MetaNetX MNXR103845.

Genes: ERGG_RS18500, ERGG_RS18490, ERGG_RS18510, ERGG_RS12450, ERGG_RS17410, ERGG_RS00960, ERGG_RS12370, WP_001295492.1, ERGG_RS15135, ERGG_RS22035, ERGG_RS13275

Subsystem: Fatty acid synthesis